Cardiolipin Biosynthesis CL(20:3(11Z,14Z,17Z)/18:0/20:5(5Z,8Z,11Z,14Z,17Z)/14:0) (SMP0238481)

Organism: Homo sapiens
Category: Metabolite Pathway / Metabolic

Description
Cardiolipin (CL) is an important component of the inner mitochondrial membrane where it constitutes about 20% of the total lipid composition. It is essential for the optimal function of numerous enzymes that are involved in mitochondrial energy metabolism (Wikipedia). Cardiolipin biosynthesis occurs mainly in the mitochondria, but there also exists an alternative synthesis route for CDP-diacylglycerol that takes place in the endoplasmic reticulum. This second route may supplement this pathway. All membrane-localized enzymes are coloured dark green in the image. First, dihydroxyacetone phosphate (or glycerone phosphate) from glycolysis is used by the cytosolic enzyme glycerol-3-phosphate dehydrogenase [NAD(+)] to synthesize sn-glycerol 3-phosphate. Second, the mitochondrial outer membrane enzyme glycerol-3-phosphate acyltransferase esterifies an acyl-group to the sn-1 position of sn-glycerol 3-phosphate to form 1-acyl-sn-glycerol 3-phosphate (lysophosphatidic acid or LPA). Third, the enzyme 1-acyl-sn-glycerol-3-phosphate acyltransferase converts LPA into phosphatidic acid (PA or 1,2-diacyl-sn-glycerol 3-phosphate) by esterifying an acyl-group to the sn-2 position of the glycerol backbone. PA is then transferred to the inner mitochondrial membrane to continue cardiolipin synthesis. Fourth, magnesium-dependent phosphatidate cytidylyltransferase catalyzes the conversion of PA into CDP-diacylglycerol. Fifth, CDP-diacylglycerol--glycerol-3-phosphate 3-phosphatidyltransferase synthesizes phosphatidylglycerophosphate (PGP). Sixth, phosphatidylglycerophosphatase and protein-tyrosine phosphatase dephosphorylates PGP to form phosphatidylglycerol (PG). Last, cardiolipin synthase catalyzes the synthesis of cardiolipin by transferring a phosphatidyl group from a second CDP-diacylglycerol to PG. It requires a divalent metal cation cofactor.

Proteins
Glycerol-3-phosphate dehydrogenase [NAD(+)], cytoplasmic (GPD1, P21695); 1-Acyl-sn-glycerol-3-phosphate acyltransferase epsilon (AGPAT5, Q9NUQ2); Phosphatidate cytidylyltransferase 2 (CDS2, O95674); CDP-diacylglycerol--glycerol-3-phosphate 3-phosphatidyltransferase, mitochondrial (PGS1, Q32NB8); Phosphatidylglycerophosphatase and protein-tyrosine phosphatase 1 (PTPMT1, Q8WUK0); Cardiolipin synthase (CRLS1, Q9UJA2); Glycerol-3-phosphate acyltransferase

Genes in the diagram
GPAM

Metabolites
Coenzyme A; Cytidine monophosphate; Cytidine triphosphate; Dihydroxyacetone phosphate; Eicosatrienoyl-CoA; Glycerol 3-phosphate; Hydrogen Ion; NAD; NADH; PG(16:0/16:0); Phosphate; Pyrophosphate; Stearoyl-CoA; Water

Reactions among these elements
1. Dihydroxyacetone phosphate + NADH => Glycerol 3-phosphate + NAD; enzyme: Glycerol-3-phosphate dehydrogenase [NAD(+)], cytoplasmic (GPD1)

References
PMID 16678169, PMID 21173190, PMID 22409430, PMID 16460752, PMID 24549054, PMID 7772607, PMID 14702039, PMID 17974005